Cardiolipin Biosynthesis CL(22:6(4Z,7Z,10Z,13Z,16Z,19Z)/18:0/22:6(4Z,7Z,10Z,13Z,16Z,19Z)/18:0) (SMP0030176, PW031054)

Organism: Homo sapiens
Category: Metabolite Pathway / Metabolic

Reactions
1. NADH + Dihydroxyacetone phosphate + Hydrogen Ion => NAD + Glycerol 3-phosphate; enzyme: Glycerol-3-phosphate dehydrogenase [NAD(+)], cytoplasmic (GPD1)
2. Docosahexaenoyl-CoA + Glycerol 3-phosphate => Coenzyme A + LPA(22:6(4Z,7Z,10Z,13Z,16Z,19Z)/0:0); enzyme: Glycerol-3-phosphate acyltransferase 1, mitochondrial (GPAM)
3. Stearoyl-CoA + LPA(22:6(4Z,7Z,10Z,13Z,16Z,19Z)/0:0) => Coenzyme A + PA(22:6(4Z,7Z,10Z,13Z,16Z,19Z)/18:0); enzyme: 1-acyl-sn-glycerol-3-phosphate acyltransferase epsilon (AGPAT5)
4. Cytidine triphosphate + PA(22:6(4Z,7Z,10Z,13Z,16Z,19Z)/18:0) => Pyrophosphate + CDP-DG(22:6(4Z,7Z,10Z,13Z,16Z,19Z)/18:0); enzyme: Phosphatidate cytidylyltransferase 2 (CDS2); EC 2.7.7.41
5. Glycerol 3-phosphate + CDP-DG(22:6(4Z,7Z,10Z,13Z,16Z,19Z)/18:0) => Cytidine monophosphate + PGP(22:6(4Z,7Z,10Z,13Z,16Z,19Z)/18:0); enzyme: CDP-diacylglycerol--glycerol-3-phosphate 3-phosphatidyltransferase, mitochondrial (PGS1); EC 2.7.8.5
6. Water + PGP(22:6(4Z,7Z,10Z,13Z,16Z,19Z)/18:0) => PG(22:6(4Z,7Z,10Z,13Z,16Z,19Z)/18:0) + Phosphate; enzyme: Phosphatidylglycerophosphatase and protein-tyrosine phosphatase 1 (PTPMT1)
7. PG(22:6(4Z,7Z,10Z,13Z,16Z,19Z)/18:0) + CDP-DG(22:6(4Z,7Z,10Z,13Z,16Z,19Z)/18:0) => Cytidine monophosphate + CL(22:6(4Z,7Z,10Z,13Z,16Z,19Z)/18:0/22:6(4Z,7Z,10Z,13Z,16Z,19Z)/18:0); enzyme: Cardiolipin synthase (CRLS1)

Linked pathways
Glycolysis via Dihydroxyacetone phosphate

Proteins
Phosphatidate cytidylyltransferase 2 (CDS2, O95674); Cardiolipin synthase (CRLS1, Q9UJA2); CDP-diacylglycerol--glycerol-3-phosphate 3-phosphatidyltransferase, mitochondrial (PGS1, Q32NB8); Glycerol-3-phosphate acyltransferase 1, mitochondrial (GPAM, Q9HCL2); Glycerol-3-phosphate dehydrogenase [NAD(+)], cytoplasmic (GPD1, P21695); Phosphatidylglycerophosphatase and protein-tyrosine phosphatase 1 (PTPMT1, Q8WUK0); 1-acyl-sn-glycerol-3-phosphate acyltransferase epsilon (AGPAT5, Q9NUQ2)

Metabolites
CDP-DG(22:6(4Z,7Z,10Z,13Z,16Z,19Z)/18:0); CL(22:6(4Z,7Z,10Z,13Z,16Z,19Z)/18:0/22:6(4Z,7Z,10Z,13Z,16Z,19Z)/18:0); Coenzyme A; Cytidine monophosphate; Cytidine triphosphate; Dihydroxyacetone phosphate; Docosahexaenoyl-CoA; Glycerol 3-phosphate; Hydrogen Ion; LPA(22:6(4Z,7Z,10Z,13Z,16Z,19Z)/0:0); NAD; NADH; PA(22:6(4Z,7Z,10Z,13Z,16Z,19Z)/18:0); PG(22:6(4Z,7Z,10Z,13Z,16Z,19Z)/18:0); PGP(22:6(4Z,7Z,10Z,13Z,16Z,19Z)/18:0); Phosphate; Pyrophosphate; Stearoyl-CoA; Water

Description
Cardiolipin (CL) is an important component of the inner mitochondrial membrane where it constitutes about 20% of the total lipid composition. It is essential for the optimal function of numerous enzymes that are involved in mitochondrial energy metabolism. (Wikipedia) Cardiolipin biosynthesis occurs mainly in the mitochondria, but there also exists an alternative synthesis route for CDP-diacylglycerol that takes place in the endoplasmic reticulum. This second route may supplement this pathway. All membrane-localized enzymes are coloured dark green in the image. First, dihydroxyacetone phosphate (or glycerone phosphate) from glycolysis is used by the cytosolic enzyme glycerol-3-phosphate dehydrogenase [NAD(+)] to synthesize sn-glycerol 3-phosphate. Second, the mitochondrial outer membrane enzyme glycerol-3-phosphate acyltransferase esterifies an acyl-group to the sn-1 position of sn-glycerol 3-phosphate to form 1-acyl-sn-glycerol 3-phosphate (lysophosphatidic acid or LPA). Third, the enzyme 1-acyl-sn-glycerol-3-phosphate acyltransferase converts LPA into phosphatidic acid (PA or 1,2-diacyl-sn-glycerol 3-phosphate) by esterifying an acyl-group to the sn-2 position of the glycerol backbone. PA is then transferred to the inner mitochondrial membrane to continue cardiolipin synthesis. Fourth, magnesium-dependent phosphatidate cytidylyltransferase catalyzes the conversion of PA into CDP-diacylglycerol. Fifth, CDP-diacylglycerol--glycerol-3-phosphate 3-phosphatidyltransferase synthesizes phosphatidylglycerophosphate (PGP). Sixth, phosphatidylglycerophosphatase and protein-tyrosine phosphatase dephosphorylates PGP to form phosphatidylglycerol (PG). Last, cardiolipin synthase catalyzes the synthesis of cardiolipin by transferring a phosphatidyl group from a second CDP-diacylglycerol to PG. It requires a divalent metal cation cofactor.

References
PMID 16678169, PMID 21173190, PMID 22409430, PMID 18238778, PMID 16460752, PMID 24549054, PMID 7772607, PMID 14702039, PMID 17974005